Valine, leucine and isoleucine biosynthesis - Roseovarius sp. THAF27
KEGG pathway roh00290
Organism: Roseovarius sp. THAF27 (Prokaryotes > Bacteria > Alphaproteobacteria > Roseovarius)
The steps and any description are KEGG's general ones. This genome's genes are matched to them by orthology.
Class: Metabolism > Amino acid metabolism

[Valine/isoleucine biosynthesis, pyruvate => valine / 2-oxobutanoate => isoleucine (module M00019, complete in this genome)]
Step 1: Pyruvate => (S)-2-Acetolactate. (S)-2-Acetolactate + CO2 <=> 2 Pyruvate (R00226, EC 2.2.1.6). Catalysed by acetolactate synthase I/II/III large subunit: ilvI (FIU89_10845), alsS (FIU89_19930); acetolactate synthase I/III small subunit: ilvH (FIU89_10850).
Step 2: (S)-2-Acetolactate <=> 3-Hydroxy-3-methyl-2-oxobutanoic acid (R05071, EC 1.1.1.86). Catalysed by ketol-acid reductoisomerase: ilvC (FIU89_13140).
Step 3: 3-Hydroxy-3-methyl-2-oxobutanoic acid <=> (R)-2,3-Dihydroxy-3-methylbutanoate. (R)-2,3-Dihydroxy-3-methylbutanoate + NADP+ <=> 3-Hydroxy-3-methyl-2-oxobutanoic acid + NADPH + H+ (R04440, EC 1.1.1.86). Catalysed by ketol-acid reductoisomerase: ilvC.
* Alternative to steps 2-3: (S)-2-Acetolactate => (R)-2,3-Dihydroxy-3-methylbutanoate. (R)-2,3-Dihydroxy-3-methylbutanoate + NADP+ <=> (S)-2-Acetolactate + NADPH + H+ (R04439, EC 1.1.1.86). Catalysed by ketol-acid reductoisomerase: ilvC.
Step 4: (R)-2,3-Dihydroxy-3-methylbutanoate => 3-Methyl-2-oxobutanoic acid. (R)-2,3-Dihydroxy-3-methylbutanoate <=> 3-Methyl-2-oxobutanoic acid + H2O (R04441, EC 4.2.1.9). Catalysed by dihydroxy-acid dehydratase: ilvD (FIU89_18300).
Step 5: 3-Methyl-2-oxobutanoic acid => L-Valine. L-Valine + 2-Oxoglutarate <=> 3-Methyl-2-oxobutanoic acid + L-Glutamate (R01214, EC 2.6.1.42). Catalysed by branched-chain amino acid aminotransferase: ilvE2 (FIU89_18520), ilvE3 (FIU89_20065), ilvE4 (FIU89_20450).
Step 6: New starting compound: 2-Oxobutanoate => (S)-2-Aceto-2-hydroxybutanoate. Pyruvate + 2-Oxobutanoate <=> (S)-2-Aceto-2-hydroxybutanoate + CO2 (R08648, EC 2.2.1.6). Catalysed by acetolactate synthase I/II/III large subunit: ilvI, alsS; acetolactate synthase I/III small subunit: ilvH.
Step 7: (S)-2-Aceto-2-hydroxybutanoate <=> (R)-3-Hydroxy-3-methyl-2-oxopentanoate (R05069, EC 1.1.1.86). Catalysed by ketol-acid reductoisomerase: ilvC.
Step 8: (R)-3-Hydroxy-3-methyl-2-oxopentanoate <=> (R)-2,3-Dihydroxy-3-methylpentanoate. (R)-2,3-Dihydroxy-3-methylpentanoate + NADP+ <=> (R)-3-Hydroxy-3-methyl-2-oxopentanoate + NADPH + H+ (R05068, EC 1.1.1.86). Catalysed by ketol-acid reductoisomerase: ilvC.
Step 9: (R)-2,3-Dihydroxy-3-methylpentanoate => (S)-3-Methyl-2-oxopentanoic acid. (R)-2,3-Dihydroxy-3-methylpentanoate <=> (S)-3-Methyl-2-oxopentanoic acid + H2O (R05070, EC 4.2.1.9). Catalysed by dihydroxy-acid dehydratase: ilvD.
Step 10: (S)-3-Methyl-2-oxopentanoic acid => L-Isoleucine. L-Isoleucine + 2-Oxoglutarate <=> (S)-3-Methyl-2-oxopentanoic acid + L-Glutamate (R02199, EC 2.6.1.42). Catalysed by branched-chain amino acid aminotransferase: ilvE2, ilvE3, ilvE4.

[Leucine biosynthesis, 2-oxoisovalerate => 2-oxoisocaproate (module M00432, complete in this genome)]
Step 1: 3-Methyl-2-oxobutanoic acid + Acetyl-CoA => alpha-Isopropylmalate. alpha-Isopropylmalate + CoA <=> Acetyl-CoA + 3-Methyl-2-oxobutanoic acid + H2O (R01213, EC 2.3.3.13). Catalysed by 2-isopropylmalate synthase: leuA1 (FIU89_08165), leuA2 (FIU89_15760).
Step 2: alpha-Isopropylmalate <=> (2R,3S)-3-Isopropylmalate. alpha-Isopropylmalate <=> 2-Isopropylmaleate + H2O (R03968, EC 4.2.1.33). Catalysed by 3-isopropylmalate/(R)-2-methylmalate dehydratase large subunit: leuC (FIU89_20050); 3-isopropylmalate/(R)-2-methylmalate dehydratase small subunit: leuD (FIU89_20045). Then: (2R,3S)-3-Isopropylmalate <=> 2-Isopropylmaleate + H2O (R04001, EC 4.2.1.33). Catalysed by 3-isopropylmalate/(R)-2-methylmalate dehydratase large subunit: leuC; 3-isopropylmalate/(R)-2-methylmalate dehydratase small subunit: leuD.
Step 3: (2R,3S)-3-Isopropylmalate => 4-Methyl-2-oxopentanoate. (2R,3S)-3-Isopropylmalate + NAD+ <=> (2S)-2-Isopropyl-3-oxosuccinate + NADH + H+ (R04426, EC 1.1.1.85). Catalysed by 3-isopropylmalate dehydrogenase: leuB2 (FIU89_20020). Then: 4-Methyl-2-oxopentanoate + CO2 <=> (2S)-2-Isopropyl-3-oxosuccinate (R01652). Non-enzymatic.

[Isoleucine biosynthesis, pyruvate => 2-oxobutanoate (module M00535, partly present)]
Step 1: Pyruvate => (R)-2-Methylmalate. Reaction R07399. No gene is listed for this step.
Step 2: (R)-2-Methylmalate => 2-Methylmaleate. (R)-2-Methylmalate <=> 2-Methylmaleate + H2O (R03896, EC 4.2.1.35). Catalysed by 3-isopropylmalate/(R)-2-methylmalate dehydratase large subunit: leuC; 3-isopropylmalate/(R)-2-methylmalate dehydratase small subunit: leuD.
Step 3: 2-Methylmaleate => D-erythro-3-Methylmalate. 2-Methylmaleate + H2O <=> D-erythro-3-Methylmalate (R03898, EC 4.2.1.35). Catalysed by 3-isopropylmalate/(R)-2-methylmalate dehydratase large subunit: leuC; 3-isopropylmalate/(R)-2-methylmalate dehydratase small subunit: leuD.
Step 4: D-erythro-3-Methylmalate => 2-Oxobutanoate. 2-Oxobutanoate + CO2 + NADH + H+ <=> D-erythro-3-Methylmalate + NAD+ (R00994, EC 1.1.1.85). Catalysed by 3-isopropylmalate dehydrogenase: leuB2.

[Further reactions]
* L-Threonine => 2-Oxobutanoate. L-Threonine <=> 2-Oxobutanoate + Ammonia (R00996, EC 4.3.1.19). Catalysed by threonine dehydratase: psdht2 (FIU89_01870), tdcB1 (FIU89_03820), tdcB2 (FIU89_13425), ilvA (FIU89_20465).
* L-Leucine <=> 4-Methyl-2-oxopentanoate. L-Leucine + 2-Oxoglutarate <=> 4-Methyl-2-oxopentanoate + L-Glutamate (R01090, EC 2.6.1.42). Catalysed by branched-chain amino acid aminotransferase: ilvE2, ilvE3, ilvE4.

[Modules complete in this genome]
* Valine/isoleucine biosynthesis, pyruvate => valine / 2-oxobutanoate => isoleucine (M00019)
* Isoleucine biosynthesis, threonine => 2-oxobutanoate => isoleucine (M00570)
* Leucine biosynthesis, 2-oxoisovalerate => 2-oxoisocaproate (M00432)
